One subsystem of 1423749.3 (emmamglass/ProbioticsAndWomensHealth), a genome-scale metabolic model of Limosilactobacillus gastricus DSM 16045: 9 reactions and 11 genes.
The model file names no subsystems; reactions are grouped by the subsystem or pathway that their identifiers have in BiGG, VMH, KEGG or MetaCyc, so a group may be only a fragment of its pathway.
The model names genes by KEGG entries, such as sgg:SGGBAA2069_c12980. These are probably homologs, not this organism's own genes.

reaction | equation | compartment | EC | gene rule | PMID
1-Deoxy-D-Xylulose-5-Phosphate Synthase | Glyceraldehyde3-phosphate + Pyruvate + H+ => 1-deoxy-D-xylulose5-phosphate + CO2 | cytosol | 2.2.1.7 | sgg:SGGBAA2069_c12980 or lff:LBFF_1096 | -
Thiamin Hydrolase | Toxopyrimidine + 4-Methyl-5--2-hydroxyethyl-thiazole => H2O + Thiamin | cytosol | 3.5.99.2 | lkf:DNL43_06350 | -
Thiamine Pyrophosphokinase | Thiamin + ATP <=> AMP + TPP + H+ | cytosol | 2.7.6.2 | lmu:LBLM1_03645 | -
Thiamin Diphosphate Phosphohydrolase | H2O + TPP <=> Phosphate + H+ + Thiamine phosphate | cytosol | 3.6.1.15 | lor:AYI71_12700 or psuu:Psuf_007680 | -
Rxnqt-4191.D | Thiamine phosphate + H2O => Phosphate + H+ + Thiamin | cytosol | 3.1.3.-, 3.1.3.100, 3.1.3.2 | lor:AYI71_12700 or psuu:Psuf_007680 | -
Tmp-Ppase | 4-Amino-2-methyl-5-diphosphomethylpyrimidine + H+ + 4-Methyl-5--2-phosphoethyl-thiazole <=> PPi + Thiamine phosphate | cytosol | 2.5.1.3 | lor:AYI71_14890 | -
Hydroxyethylthiazole Kinase | ATP + 4-Methyl-5--2-hydroxyethyl-thiazole <=> 4-Methyl-5--2-phosphoethyl-thiazole + ADP + H+ | cytosol | 2.7.1.50 | lff:LBFF_0842 | -
Hydroxymethylpyrimidine Kinase (Phosphorylating) | ATP + Toxopyrimidine <=> ADP + H+ + 4-Amino-5-phosphomethyl-2-methylpyrimidine | cytosol | 2.7.1.49 | lor:AYI71_14895 or pdn:HMPREF9137_0302 or lor:AYI71_14885 | -
Hydroxymethylpyrimidine Phosphokinase | 4-Amino-5-phosphomethyl-2-methylpyrimidine + ATP <=> ADP + 4-Amino-2-methyl-5-diphosphomethylpyrimidine | cytosol | 2.7.4.7 | lor:AYI71_14895 or pdn:HMPREF9137_0302 or lor:AYI71_14885 | -

Subsystem: Thiamine metabolism